UDP-N-acetyl-D-galactosamine biosynthesis III in an organism or community that the file does not name
Subsystem of L_lactis_NZ9000 (DriesClose/Validation-PaRMMoSaHN), a genome-scale metabolic model of an organism or community that the file does not name. It holds 6 reactions and 2 genes.

1. D-glucose-6-phosphate aldose-ketose-isomerase, EC 5.3.1.9
   D-glucose-6-phosphate <=> D-fructose-6-phosphate  (cytosol)
   Genes: KDHFCO_12730

2. L-glutamine:D-fructose-6-phosphate isomerase (deaminating), EC 2.6.1.16, 5.3.1.19
   L-Glutamine + D-fructose-6-phosphate <=> L-Glutamate + D-Glucosamine phosphate  (cytosol)
   Genes: KDHFCO_07875

3. L-glutamine:D-fructose-6-phosphate isomerase (deaminating), EC 2.6.1.16, 5.3.1.19
   L-Glutamine + 6-O-phosphonato-beta-D-fructofuranose <=> L-Glutamate + D-Glucosamine phosphate  (cytosol)
   Genes: KDHFCO_07875

4. beta-D-Glucose 6-phosphate ketol-isomerase, EC 5.3.1.9
   beta-D-Glucose 6-phosphate <=> D-fructose-6-phosphate  (cytosol)
   Genes: KDHFCO_12730

5. alpha-D-Glucose 6-phosphate ketol-isomerase, EC 5.3.1.9
   D-glucose-6-phosphate <=> beta-D-Glucose 6-phosphate  (cytosol)
   Genes: KDHFCO_12730

6. alpha-D-Glucose 6-phosphate ketol-isomerase, EC 5.3.1.9
   6-O-phosphonato-alpha-D-glucopyranose <=> 6-O-phosphonato-beta-D-fructofuranose  (cytosol)
   Genes: KDHFCO_12730

Genes: KDHFCO_07875, KDHFCO_12730